Lactobacillus crispatus strain UMNLC14 (Tjmoutinho/Lactobacillus): Geraniol degradation
Organism: Lactobacillus crispatus
3 reactions and 1 gene.
The model file names no subsystems; reactions are grouped by the subsystem or pathway that their identifiers have in BiGG, VMH, KEGG or MetaCyc, so a group may be only a fragment of its pathway.

reaction | equation | compartment | EC | gene rule | PMID
rxn07875_c: rxn07875 | H2O + NAD + Geranial <=> NADH + 2 H+ + Geranic acid | cytosol | 1.2.1.-, 1.2.1.86 | 47770__SBML_DOTOSBML_DOT__peg_._1202 | -
rxn07876_c: rxn07876 | H2O + NAD + (R)-(+)-Citronellal <=> NADH + 2 H+ + Citronellate | cytosol | 1.2.1.- | 47770__SBML_DOTOSBML_DOT__peg_._1202 | -
rxn07885_c: rxn07885 | H2O + NAD + (S)-(-)-Citronellal <=> NADH + 2 H+ + Citronellate | cytosol | 1.2.1.- | 47770__SBML_DOTOSBML_DOT__peg_._1202 | -